Pathway: Biosynthesis of amino acids - Limosilactobacillus reuteri subsp. reuteri JCM 1112
KEGG pathway lrf01230
Organism: Limosilactobacillus reuteri subsp. reuteri JCM 1112 (Prokaryotes > Bacteria > Bacilli > Limosilactobacillus)
The steps and any description are KEGG's general ones. This genome's genes are matched to them by orthology.
Class: Pathway map

## Lysine biosynthesis, acetyl-DAP pathway, aspartate => lysine (module M00525, complete in this genome)
Step 1: L-Aspartate => 4-Phospho-L-aspartate. ATP + L-Aspartate <=> ADP + 4-Phospho-L-aspartate (R00480, EC 2.7.2.4). Catalysed by aspartate kinase: LAR_0591.
Step 2: 4-Phospho-L-aspartate => L-Aspartate 4-semialdehyde. L-Aspartate 4-semialdehyde + Orthophosphate + NADP+ <=> 4-Phospho-L-aspartate + NADPH + H+ (R02291, EC 1.2.1.11). Catalysed by aspartate-semialdehyde dehydrogenase: LAR_0598.
Step 3: L-Aspartate 4-semialdehyde => (2S,4S)-4-Hydroxy-2,3,4,5-tetrahydrodipicolinate. L-Aspartate 4-semialdehyde + Pyruvate <=> (2S,4S)-4-Hydroxy-2,3,4,5-tetrahydrodipicolinate + H2O (R10147, EC 4.3.3.7). Catalysed by 4-hydroxy-tetrahydrodipicolinate synthase: LAR_0595.
Step 4: (2S,4S)-4-Hydroxy-2,3,4,5-tetrahydrodipicolinate => 2,3,4,5-Tetrahydrodipicolinate. 2,3,4,5-Tetrahydrodipicolinate + NAD+ + H2O <=> (2S,4S)-4-Hydroxy-2,3,4,5-tetrahydrodipicolinate + NADH + H+ (R04198, EC 1.17.1.8). Catalysed by 4-hydroxy-tetrahydrodipicolinate reductase: LAR_0596. Alternatively: 2,3,4,5-Tetrahydrodipicolinate + NADP+ + H2O <=> (2S,4S)-4-Hydroxy-2,3,4,5-tetrahydrodipicolinate + NADPH + H+ (R04199, EC 1.17.1.8). Catalysed by 4-hydroxy-tetrahydrodipicolinate reductase: LAR_0596.
Step 5: 2,3,4,5-Tetrahydrodipicolinate => N-Acetyl-L-2-amino-6-oxopimelate. 2,3,4,5-Tetrahydrodipicolinate + Acetyl-CoA + H2O <=> N-Acetyl-L-2-amino-6-oxopimelate + CoA (R04364, EC 2.3.1.89). Catalysed by tetrahydrodipicolinate N-acetyltransferase: LAR_0593.
Step 6: N-Acetyl-L-2-amino-6-oxopimelate => N6-Acetyl-LL-2,6-diaminoheptanedioate. N6-Acetyl-LL-2,6-diaminoheptanedioate + 2-Oxoglutarate <=> N-Acetyl-L-2-amino-6-oxopimelate + L-Glutamate (R04467, EC 2.6.1.-). Catalysed by aminotransferase: LAR_0041, LAR_0597, LAR_0715, LAR_1133.
Step 7: N6-Acetyl-LL-2,6-diaminoheptanedioate => LL-2,6-Diaminoheptanedioate. N6-Acetyl-LL-2,6-diaminoheptanedioate + H2O <=> Acetate + LL-2,6-Diaminoheptanedioate (R02733, EC 3.5.1.47). Catalysed by N-acetyldiaminopimelate deacetylase: LAR_0594.
Step 8: LL-2,6-Diaminoheptanedioate <=> meso-2,6-Diaminoheptanedioate (R02735, EC 5.1.1.7). Catalysed by diaminopimelate epimerase: LAR_0590.
Step 9: meso-2,6-Diaminoheptanedioate => L-Lysine. meso-2,6-Diaminoheptanedioate <=> L-Lysine + CO2 (R00451, EC 4.1.1.20). Catalysed by diaminopimelate decarboxylase: LAR_0592.

## Glycolysis, core module involving three-carbon compounds (module M00002, complete in this genome)
Step 1: Glycerone phosphate <=> D-Glyceraldehyde 3-phosphate. D-Glyceraldehyde 3-phosphate <=> Glycerone phosphate (R01015, EC 5.3.1.1). Catalysed by triosephosphate isomerase (TIM): LAR_0162, LAR_0228, LAR_0383.
Step 2: D-Glyceraldehyde 3-phosphate <=> 3-Phospho-D-glyceroyl phosphate. D-Glyceraldehyde 3-phosphate + Orthophosphate + NAD+ <=> 3-Phospho-D-glyceroyl phosphate + NADH + H+ (R01061, EC 1.2.1.12). Catalysed by glyceraldehyde 3-phosphate dehydrogenase (phosphorylating): LAR_0381.
Step 3: 3-Phospho-D-glyceroyl phosphate <=> 3-Phospho-D-glycerate. ATP + 3-Phospho-D-glycerate <=> ADP + 3-Phospho-D-glyceroyl phosphate (R01512, EC 2.7.2.3). Catalysed by phosphoglycerate kinase: LAR_0382.
Step 4: 3-Phospho-D-glycerate <=> 2-Phospho-D-glycerate. 2-Phospho-D-glycerate <=> 3-Phospho-D-glycerate (R01518, EC 5.4.2.11). Catalysed by 2,3-bisphosphoglycerate-dependent phosphoglycerate mutase: LAR_0140, LAR_0279.
Step 5: 2-Phospho-D-glycerate <=> Phosphoenolpyruvate. 2-Phospho-D-glycerate <=> Phosphoenolpyruvate + H2O (R00658, EC 4.2.1.11). Catalysed by enolase 1/2/3: LAR_0384.
Step 6: Phosphoenolpyruvate => Pyruvate. ATP + Pyruvate <=> ADP + Phosphoenolpyruvate (R00200, EC 2.7.1.40). Catalysed by pyruvate kinase: LAR_0722.

## Arginine biosynthesis, ornithine => arginine (module M00844, complete in this genome)
Step 1: Carbamoyl phosphate + L-Ornithine => L-Citrulline. Carbamoyl phosphate + L-Ornithine <=> Orthophosphate + L-Citrulline (R01398, EC 2.1.3.3). Catalysed by ornithine carbamoyltransferase: LAR_0419.
Step 2: L-Citrulline + L-Aspartate => N-(L-Arginino)succinate. ATP + L-Citrulline + L-Aspartate <=> AMP + Diphosphate + N-(L-Arginino)succinate (R01954, EC 6.3.4.5). Catalysed by argininosuccinate synthase: LAR_0702.
Step 3: N-(L-Arginino)succinate => L-Arginine + Fumarate. N-(L-Arginino)succinate <=> Fumarate + L-Arginine (R01086, EC 4.3.2.1). Catalysed by argininosuccinate lyase: LAR_0703.

## Cysteine biosynthesis, serine => cysteine (module M00021, complete in this genome)
Step 1: L-Serine => O-Acetyl-L-serine. L-Serine + Acetyl-CoA <=> O-Acetyl-L-serine + CoA (R00586, EC 2.3.1.30). Catalysed by serine O-acetyltransferase: LAR_1676.
Step 2: O-Acetyl-L-serine + Hydrogen sulfide => L-Cysteine. O-Acetyl-L-serine + Hydrogen sulfide <=> L-Cysteine + Acetate (R00897, EC 2.5.1.47). Catalysed by cysteine synthase: LAR_1459, LAR_1677.

## Cysteine biosynthesis, methionine => cysteine (module M00609, partly present)
Step 1: L-Methionine => S-Adenosyl-L-methionine. Orthophosphate + Diphosphate + S-Adenosyl-L-methionine <=> ATP + L-Methionine + H2O (R00177, EC 2.5.1.6). Catalysed by S-adenosylmethionine synthetase: LAR_1229.
Step 2: S-Adenosyl-L-methionine => S-Adenosyl-L-homocysteine. Reaction R10404. No gene is listed for this step.
Step 3: S-Adenosyl-L-homocysteine => S-Ribosyl-L-homocysteine. S-Adenosyl-L-homocysteine + H2O <=> S-Ribosyl-L-homocysteine + Adenine (R00194, EC 3.2.2.9). Catalysed by adenosylhomocysteine nucleosidase: LAR_0582.
Step 4: S-Ribosyl-L-homocysteine => L-Homocysteine. S-Ribosyl-L-homocysteine <=> (S)-4,5-Dihydroxypentane-2,3-dione + L-Homocysteine (R01291, EC 4.4.1.21). Catalysed by S-ribosylhomocysteine lyase: LAR_1486.
Step 5: L-Homocysteine => L-Cystathionine. Reaction R10305. No gene is listed for this step.
Step 6: L-Cystathionine => L-Cysteine. Reaction R01001. No gene is listed for this step.

## Proline biosynthesis, glutamate => proline (module M00015, partly present)
Step 1: L-Glutamate => L-Glutamyl 5-phosphate. ATP + L-Glutamate <=> ADP + L-Glutamyl 5-phosphate (R00239, EC 2.7.2.11). Catalysed by glutamate 5-kinase: LAR_0335.
Step 2: L-Glutamyl 5-phosphate => L-Glutamate 5-semialdehyde. Reaction R03313. No gene is listed for this step.
Step 3: L-Glutamate 5-semialdehyde => (S)-1-Pyrroline-5-carboxylate. L-Glutamate 5-semialdehyde <=> (S)-1-Pyrroline-5-carboxylate + H2O (R03314). Non-enzymatic.
Step 4: (S)-1-Pyrroline-5-carboxylate => L-Proline. L-Proline + NADP+ <=> (S)-1-Pyrroline-5-carboxylate + NADPH + H+ (R01251, EC 1.5.1.2). Catalysed by pyrroline-5-carboxylate reductase: LAR_0032, LAR_0333.

## Further reactions
  Pyruvate => (S)-2-Acetolactate. (S)-2-Acetolactate + CO2 <=> 2 Pyruvate (R00226, EC 2.2.1.6). Catalysed by acetolactate synthase I/II/III large subunit: LAR_0126.
  2-Oxobutanoate => (S)-2-Aceto-2-hydroxybutanoate. Pyruvate + 2-Oxobutanoate <=> (S)-2-Aceto-2-hydroxybutanoate + CO2 (R08648, EC 2.2.1.6). Catalysed by acetolactate synthase I/II/III large subunit: LAR_0126.
  N-Succinyl-LL-2,6-diaminoheptanedioate => LL-2,6-Diaminoheptanedioate. N-Succinyl-LL-2,6-diaminoheptanedioate + H2O <=> Succinate + LL-2,6-Diaminoheptanedioate (R02734, EC 3.5.1.18). Catalysed by succinyl-diaminopimelate desuccinylase: LAR_0181, LAR_0366, LAR_1454.
  L-Cystathionine => L-Homocysteine. L-Cystathionine + H2O <=> L-Homocysteine + Ammonia + Pyruvate (R01286, EC 4.4.1.13). Catalysed by cysteine-S-conjugate beta-lyase: LAR_0281; cysteine-S-conjugate beta-lyase: LAR_1793.
  D-Xylulose 5-phosphate <=> D-Ribulose 5-phosphate. D-Ribulose 5-phosphate <=> D-Xylulose 5-phosphate (R01529, EC 5.1.3.1). Catalysed by ribulose-phosphate 3-epimerase: LAR_1100.
  D-Ribulose 5-phosphate <=> D-Ribose 5-phosphate. D-Ribose 5-phosphate <=> D-Ribulose 5-phosphate (R01056, EC 5.3.1.6). Catalysed by ribose 5-phosphate isomerase A: LAR_0286.
  D-Fructose 1,6-bisphosphate <=> D-Glyceraldehyde 3-phosphate. D-Fructose 1,6-bisphosphate <=> Glycerone phosphate + D-Glyceraldehyde 3-phosphate (R01068, EC 4.1.2.13). Catalysed by fructose-bisphosphate aldolase, class II: LAR_0229.
  D-Ribose 5-phosphate => 5-Phospho-alpha-D-ribose 1-diphosphate. ATP + D-Ribose 5-phosphate <=> AMP + 5-Phospho-alpha-D-ribose 1-diphosphate (R01049, EC 2.7.6.1). Catalysed by ribose-phosphate pyrophosphokinase: LAR_0212, LAR_0589.
  L-Aspartate => L-Asparagine. ATP + L-Aspartate + Ammonia <=> AMP + Diphosphate + L-Asparagine (R00483, EC 6.3.1.1). Catalysed by aspartate--ammonia ligase: LAR_1767.
  L-Aspartate => L-Asparagine. ATP + L-Aspartate + L-Glutamine + H2O <=> AMP + Diphosphate + L-Asparagine + L-Glutamate (R00578, EC 6.3.5.4). Catalysed by asparagine synthase (glutamine-hydrolysing): LAR_1814.
  L-Glutamate => L-Glutamine. ATP + L-Glutamate + Ammonia <=> ADP + Orthophosphate + L-Glutamine (R00253, EC 6.3.1.2). Catalysed by glutamine synthetase: LAR_1135.
  Glycine <=> L-Serine. 5,10-Methylenetetrahydrofolate + Glycine + H2O <=> Tetrahydrofolate + L-Serine (R00945, EC 2.1.2.1). Catalysed by glycine hydroxymethyltransferase: LAR_0445.
  L-Serine => Pyruvate. L-Serine <=> Pyruvate + Ammonia (R00220, EC 4.3.1.17). Catalysed by L-serine dehydratase: LAR_1020, LAR_1021.
  (S)-1-Pyrroline-5-carboxylate => L-Proline. L-Proline + NAD+ <=> (S)-1-Pyrroline-5-carboxylate + NADH + H+ (R01248, EC 1.5.1.2). Catalysed by pyrroline-5-carboxylate reductase: LAR_0032, LAR_0333.
  O-Phospho-L-serine => L-Cysteine. O-Phospho-L-serine + Hydrogen sulfide <=> L-Cysteine + Orthophosphate (R07274, EC 2.5.1.47). Catalysed by cysteine synthase: LAR_1459, LAR_1677.

## Modules complete in this genome
  Cysteine biosynthesis, serine => cysteine (M00021)
  Glycolysis, core module involving three-carbon compounds (M00002)
  PRPP biosynthesis, ribose-5P => PRPP (M00005)
  Lysine biosynthesis, acetyl-DAP pathway, aspartate => lysine (M00525)
  Arginine biosynthesis, ornithine => arginine (M00844)
